KBase model GCF_000240185.1: Lysine biosynthesis
Organism: Klebsiella pneumoniae subsp. pneumoniae HS11286
9 reactions and 6 genes.
The model file names no subsystems; reactions are grouped by the subsystem or pathway that their identifiers have in BiGG, VMH, KEGG or MetaCyc, so a group may be only a fragment of its pathway.

1. rxn03012, EC 3.5.99.-
   L-2-Amino-6-oxopimelate => H2O + H+ + tetrahydrodipicolinate  (cytosol)

2. Succinyl-CoA:2,3,4,5-tetrahydropyridine-2,6-dicarboxylate N-succinyltransferase, EC 2.3.1.117
   H2O + Succinyl-CoA + tetrahydrodipicolinate <=> CoA + N-Succinyl-L-2-amino-6-oxopimelate  (cytosol)
   Genes: KPHS_09130

3. N-Succinyl-L-2,6-diaminoheptanedioate:2-oxoglutarate amino-transferase, EC 2.6.1.17
   2-Oxoglutarate + N-Succinyl-L-2,6-diaminopimelate <=> L-Glutamate + N-Succinyl-L-2-amino-6-oxopimelate  (cytosol)
   Genes: KPHS_48960

4. N-Succinyl-LL-2,6-diaminoheptanedioate amidohydrolase, EC 3.5.1.18
   H2O + N-Succinyl-L-2,6-diaminopimelate <=> Succinate + LL-2,6-Diaminopimelate  (cytosol)
   Genes: KPHS_38760

5. LL-2,6-Diaminoheptanedioate 2-epimerase, EC 5.1.1.7
   LL-2,6-Diaminopimelate <=> meso-2,6-Diaminopimelate  (cytosol)
   Genes: KPHS_01530

6. UDP-N-acetylmuramoyl-L-alanyl-D-glutamate:(L)-meso-2,6-diaminoheptanedioate gamma-ligase (ADP-forming), EC 6.3.2.13
   ATP + meso-2,6-Diaminopimelate + UDP-N-acetylmuramoyl-L-alanyl-D-glutamate => ADP + Phosphate + H+ + UDP-N-acetylmuramoyl-L-alanyl-D-gamma-glutamyl-meso-2-6-diaminopimelate  (cytosol)
   Genes: KPHS_08050

7. UDP-N-acetylmuramoyl-L-alanyl-D-glutamyl-meso-2,6-diaminoheptanedioate:D-alanyl-D-alanine ligase(ADP-forming), EC 6.3.2.10, 6.3.2.15
   ATP + Ala-Ala + UDP-N-acetylmuramoyl-L-alanyl-D-gamma-glutamyl-meso-2-6-diaminopimelate => ADP + Phosphate + H+ + UDP-N-acetylmuramoyl-L-alanyl-D-glutamyl-6-carboxy-L-lysyl-D-alanyl- D-alanine  (cytosol)

8. meso-2,6-diaminoheptanedioate carboxy-lyase (L-lysine-forming), EC 4.1.1.20
   H+ + meso-2,6-Diaminopimelate => CO2 + L-Lysine  (cytosol)
   Genes: KPHS_43170

9. 2,3,4,5-Tetrahydrodipicolinate:NADP+ oxidoreductase, EC 1.3.1.26
   NADPH + H+ + Dihydrodipicolinate => NADP + tetrahydrodipicolinate  (cytosol)